OptFlux repository model iRC1080: Biomass (part 1 of 2)
Organism: an organism that the file does not name
3 reactions.

- 0.0370622 Acetate [cytosol] + 0.000504182 alpha-Carotene [chloroplast] + 0.273747 L-Alanine [cytosol] + 0.000100836 Antheraxanthin [thylakoid Lumen] + 0.524141 L-Arabinose [cytosol] + 0.150197 L-Arginine [cytosol] + 0.067831 L-Asparagine [cytosol] + 0.067831 L-Aspartate [cytosol] + 0.001185 2'-O-all-cis-5,9,12,15-octadecatetraenoyl-sulfoquinovosyldiacylglycerol (2'-18:4(5,9,12,15)/18:1(11Z)/16:0) [cytosol] + 0.001185 2'-O-all-cis-5,9,12,15-octadecatetraenoyl-sulfoquinovosyldiacylglycerol (2'-18:4(5,9,12,15)/18:1(9Z)/16:0) [cytosol] + 0.00118721 2'-O-all-cis-5,9,12,15-octadecatetraenoyl-sulfoquinovosyldiacylglycerol (2'-18:4(5,9,12,15)/18:2(9Z,12Z)/16:0) [cytosol] + 0.00118944 2'-O-all-cis-5,9,12,15-octadecatetraenoyl-sulfoquinovosyldiacylglycerol (2'-18:4(5,9,12,15)/18:3(9Z,12Z,15Z)/16:0) [cytosol] + 0.00118279 2'-O-all-cis-5,9,12-octadecatrienoyl-sulfoquinovosyldiacylglycerol (2'-18:3(5,9,12)/18:1(11Z)/16:0) [cytosol] + 0.00118279 2'-O-all-cis-5,9,12-octadecatrienoyl-sulfoquinovosyldiacylglycerol (2'-18:3(5,9,12)/18:1(9Z)/16:0) [cytosol] + 0.001185 2'-O-all-cis-5,9,12-octadecatrienoyl-sulfoquinovosyldiacylglycerol (2'-18:3(5,9,12)/18:2(9Z,12Z)/16:0) [cytosol] + 0.00118722 2'-O-all-cis-5,9,12-octadecatrienoyl-sulfoquinovosyldiacylglycerol (2'-18:3(5,9,12)/18:3(9Z,12Z,15Z)/16:0) [cytosol] + 29.9486 ATP [cytosol] + 0.0252635 Butyrate (n-C4:0) [cytosol] + 0.00141171 beta-Carotene [thylakoid Lumen] + 0.0100836 Chlorophyll a [thylakoid Lumen] + 0.0165469 Chlorophyll b [thylakoid Lumen] + 0.104206 CTP [cytosol] + 0.00242254 L-Cysteine [cytosol] + 0.00217969 dATP [cytosol] + 0.00387501 dCTP [cytosol] + 0.0017281 Digalactosyldiacylglycerol (1-(9Z)-octadecenoyl,2-hexadecanoyl, 18:1(9Z)/16:0) [chloroplast] + 0.000299752 Digalactosyldiacylglycerol (1-(9Z)-octadecenoyl,2-(7Z)-hexadecenoyl, 18:1(9Z)/16:1(7Z)) [chloroplast] + 0.000299752 Digalactosyldiacylglycerol (1-(9Z)-octadecenoyl,2-(9Z)-hexadecenoyl, 18:1(9Z)/16:1(9Z)) [chloroplast] + 0.000400552 Digalactosyldiacylglycerol (1-(9Z)-octadecenoyl,2-(7Z,10Z)-hexadecadienoyl, 18:1(9Z)/16:2(7Z,10Z)) [chloroplast] + 0.000200717 Digalactosyldiacylglycerol (1-(9Z)-octadecenoyl,2-(4Z,7Z,10Z)-hexadecatrienoyl, 18:1(9Z)/16:3(4Z,7Z,10Z)) [chloroplast] + 0.000200717 Digalactosyldiacylglycerol (1-(9Z)-octadecenoyl,2-(7Z,10Z,13Z)-hexadecatrienoyl, 18:1(9Z)/16:3(7Z,10Z,13Z)) [chloroplast] + 0.00333054 Digalactosyldiacylglycerol (1-(9Z,12Z)-octadecadienoyl,2-hexadecanoyl, 18:2(9Z,12Z)/16:0) [chloroplast] + 0.00030041 Digalactosyldiacylglycerol (1-(9Z,12Z)-octadecadienoyl,2-(7Z)-hexadecenoyl, 18:2(9Z,12Z)/16:1(7Z)) [chloroplast] + 0.00030041 Digalactosyldiacylglycerol (1-(9Z,12Z)-octadecadienoyl,2-(9Z)-hexadecenoyl, 18:2(9Z,12Z)/16:1(9Z)) [chloroplast] + 0.000535244 Digalactosyldiacylglycerol (1-(9Z,12Z)-octadecadienoyl,2-(7Z,10Z)-hexadecadienoyl, 18:2(9Z,12Z)/16:2(7Z,10Z)) [chloroplast] + 0.000268213 Digalactosyldiacylglycerol (1-(9Z,12Z)-octadecadienoyl,2-(4Z,7Z,10Z)-hexadecatrienoyl, 18:2(9Z,12Z)/16:3(4Z,7Z,10Z)) [chloroplast] + 0.000268213 Digalactosyldiacylglycerol (1-(9Z,12Z)-octadecadienoyl,2-(7Z,10Z,13Z)-hexadecatrienoyl, 18:2(9Z,12Z)/16:3(7Z,10Z,13Z)) [chloroplast] + 0.00240328 Digalactosyldiacylglycerol (1-(9Z,12Z,15Z)-octadecatrienoyl,2-hexadecanoyl, 18:3(9Z,12Z,15Z)/16:0) [chloroplast] + 0.000536431 Digalactosyldiacylglycerol (1-(9Z,12Z,15Z)-octadecatrienoyl,2-(7Z,10Z)-hexadecadienoyl, 18:3(9Z,12Z,15Z)/16:2(7Z,10Z)) [chloroplast] + 0.000739223 Digalactosyldiacylglycerol (1-(9Z,12Z,15Z)-octadecatrienoyl,2-(4Z,7Z,10Z)-hexadecatrienoyl, 18:3(9Z,12Z,15Z)/16:3(4Z,7Z,10Z)) [chloroplast] + 0.000739223 Digalactosyldiacylglycerol (1-(9Z,12Z,15Z)-octadecatrienoyl,2-(7Z,10Z,13Z)-hexadecatrienoyl, 18:3(9Z,12Z,15Z)/16:3(7Z,10Z,13Z)) [chloroplast] + 0.000269407 Digalactosyldiacylglycerol (1-(9Z,12Z,15Z)-octadecatrienoyl,2-(4Z,7Z,10Z,13Z)-hexadecatetraenoyl, 18:3(9Z,12Z,15Z)/16:4(4Z,7Z,10Z,13Z)) [chloroplast] + 0.00387501 dGTP [cytosol] + 7.6956e-05 diacylglyceryl-N,N,N-trimethylhomoserine (16:0/18:1(11Z)) [cytosol] + 7.6956e-05 diacylglyceryl-N,N,N-trimethylhomoserine (16:0/18:1(9Z)) [cytosol] + 0.00111119 diacylglyceryl-N,N,N-trimethylhomoserine (16:0/18:2(9Z,12Z)) [cytosol] + 0.00389987 diacylglyceryl-N,N,N-trimethylhomoserine (16:0/18:3(5Z,9Z,12Z)) [cytosol] + 0.00209495 diacylglyceryl-N,N,N-trimethylhomoserine (16:0/18:4(5Z,9Z,12Z,15Z)) [cytosol] + 7.43346e-05 diacylglyceryl-N,N,N-trimethylhomoserine (18:1(11Z)/18:1(11Z)) [cytosol] + 7.43346e-05 diacylglyceryl-N,N,N-trimethylhomoserine (18:1(11Z)/18:1(9Z)) [cytosol] + 0.000201233 diacylglyceryl-N,N,N-trimethylhomoserine (18:1(11Z)/18:2(9Z,12Z)) [cytosol] + 0.000403535 diacylglyceryl-N,N,N-trimethylhomoserine (18:1(11Z)/18:3(5Z,9Z,12Z)) [cytosol] + 0.000269737 diacylglyceryl-N,N,N-trimethylhomoserine (18:1(11Z)/18:4(5Z,9Z,12Z,15Z)) [cytosol] + 7.43346e-05 diacylglyceryl-N,N,N-trimethylhomoserine (18:1(9Z)/18:1(11Z)) [cytosol] + 7.43346e-05 diacylglyceryl-N,N,N-trimethylhomoserine (18:1(9Z)/18:1(9Z)) [cytosol] + 0.000201233 diacylglyceryl-N,N,N-trimethylhomoserine (18:1(9Z)/18:2(9Z,12Z)) [cytosol] + 0.000403535 diacylglyceryl-N,N,N-trimethylhomoserine (18:1(9Z)/18:3(5Z,9Z,12Z)) [cytosol] + 0.000269737 diacylglyceryl-N,N,N-trimethylhomoserine (18:1(9Z)/18:4(5Z,9Z,12Z,15Z)) [cytosol] + 7.45306e-05 diacylglyceryl-N,N,N-trimethylhomoserine (18:2(9Z,12Z)/18:1(11Z)) [cytosol] + 7.45306e-05 diacylglyceryl-N,N,N-trimethylhomoserine (18:2(9Z,12Z)/18:1(9Z)) [cytosol] + 0.00040353 diacylglyceryl-N,N,N-trimethylhomoserine (18:2(9Z,12Z)/18:2(9Z,12Z)) [cytosol] + 0.00161842 diacylglyceryl-N,N,N-trimethylhomoserine (18:2(9Z,12Z)/18:3(5Z,9Z,12Z)) [cytosol] + 7.5126e-05 diacylglyceryl-N,N,N-trimethylhomoserine (18:2(9Z,12Z)/18:4(5Z,9Z,12Z,15Z)) [cytosol] + 0.000336279 diacylglyceryl-N,N,N-trimethylhomoserine (18:3(9Z,12Z,15Z)/18:1(11Z)) [cytosol] + 0.000336279 diacylglyceryl-N,N,N-trimethylhomoserine (18:3(9Z,12Z,15Z)/18:1(9Z)) [cytosol] + 0.00108183 diacylglyceryl-N,N,N-trimethylhomoserine (18:3(9Z,12Z,15Z)/18:3(5Z,9Z,12Z)) [cytosol] + 0.000406767 diacylglyceryl-N,N,N-trimethylhomoserine (18:3(9Z,12Z,15Z)/18:4(5Z,9Z,12Z,15Z)) [cytosol] + 0.00217969 dTTP [cytosol] + 0.696996 D-Galactose [cytosol] + 0.081155 L-Glutamine [cytosol] + 0.081155 L-Glutamate [cytosol] + 0.102958 Glycine [cytosol] + 0.0120835 Glycerol [cytosol] + 0.104206 GTP [cytosol] + 29.89 H2O [cytosol] + 0.00121127 L-Histidine [cytosol] + 0.0327043 L-Isoleucine [cytosol] + 0.0823663 L-Leucine [cytosol] + 0.000655436 Loroxanthin [thylakoid Lumen] + 0.00126045 Lutein [thylakoid Lumen] + 0.018169 L-Lysine [cytosol] + 0.328363 D-Mannose [cytosol] + 0.00242254 L-Methionine [cytosol] + 0.000200493 Monogalactosyldiacylglycerol (1-(9Z,12Z)-octadecadienoyl,2-hexadecanoyl, 18:2(9Z,12Z)/16:0) [chloroplast] + 0.00020103 Monogalactosyldiacylglycerol (1-(9Z,12Z)-octadecadienoyl,2-(7Z)-hexadecenoyl, 18:2(9Z,12Z)/16:1(7Z)) [chloroplast] + 0.00020103 Monogalactosyldiacylglycerol (1-(9Z,12Z)-octadecadienoyl,2-(9Z)-hexadecenoyl, 18:2(9Z,12Z)/16:1(9Z)) [chloroplast] + 0.000403142 Monogalactosyldiacylglycerol (1-(9Z,12Z)-octadecadienoyl,2-(7Z,10Z)-hexadecadienoyl, 18:2(9Z,12Z)/16:2(7Z,10Z)) [chloroplast] + 0.000404224 Monogalactosyldiacylglycerol (1-(9Z,12Z)-octadecadienoyl,2-(4Z,7Z,10Z)-hexadecatrienoyl, 18:2(9Z,12Z)/16:3(4Z,7Z,10Z)) [chloroplast] + 0.000404224 Monogalactosyldiacylglycerol (1-(9Z,12Z)-octadecadienoyl,2-(7Z,10Z,13Z)-hexadecatrienoyl, 18:2(9Z,12Z)/16:3(7Z,10Z,13Z)) [chloroplast] + 0.00324254 Monogalactosyldiacylglycerol (1-(9Z,12Z)-octadecadienoyl,2-(4Z,7Z,10Z,13Z)-hexadecatetraenoyl, 18:2(9Z,12Z)/16:4(4Z,7Z,10Z,13Z)) [chloroplast] + 0.00020103 Monogalactosyldiacylglycerol (1-(9Z,12Z,15Z)-octadecatrienoyl,2-hexadecanoyl, 18:3(9Z,12Z,15Z)/16:0) [chloroplast] + 0.00040423 Monogalactosyldiacylglycerol (1-(9Z,12Z,15Z)-octadecatrienoyl,2-(7Z,10Z)-hexadecadienoyl, 18:3(9Z,12Z,15Z)/16:2(7Z,10Z)) [chloroplast] + 0.00324254 Monogalactosyldiacylglycerol (1-(9Z,12Z,15Z)-octadecatrienoyl,2-(4Z,7Z,10Z)-hexadecatrienoyl, 18:3(9Z,12Z,15Z)/16:3(4Z,7Z,10Z)) [chloroplast] + 0.00324254 Monogalactosyldiacylglycerol (1-(9Z,12Z,15Z)-octadecatrienoyl,2-(7Z,10Z,13Z)-hexadecatrienoyl, 18:3(9Z,12Z,15Z)/16:3(7Z,10Z,13Z)) [chloroplast] + 0.0284491 Monogalactosyldiacylglycerol (1-(9Z,12Z,15Z)-octadecatrienoyl,2-(4Z,7Z,10Z,13Z)-hexadecatetraenoyl, 18:3(9Z,12Z,15Z)/16:4(4Z,7Z,10Z,13Z)) [chloroplast] + 0.0005546 Neoxanthin [thylakoid Lumen] + 0.00191944 1-Phosphatidyl-D-myo-inositol (1-(11Z)-octadecenoyl,2-hexadecanoyl, 18:1(11Z)/16:0) [cytosol] + 0.000258387 1-Phosphatidyl-D-myo-inositol (1-(9Z)-octadecenoyl,2-hexadecanoyl, 18:1(9Z)/16:0) [cytosol] + 0.00234571 phosphatidylethanolamine (18:0/18:3(5Z,9Z,12Z)) [cytosol] + 0.000653357 phosphatidylethanolamine (18:0/18:4(5Z,9Z,12Z,15Z)) [cytosol] + 0.00310733 phosphatidylethanolamine (18:1(11Z)/18:3(5Z,9Z,12Z)) [cytosol] + 0.000127175 phosphatidylethanolamine (18:1(11Z)/18:4(5Z,9Z,12Z,15Z)) [cytosol] + 9.41615e-05 phosphatidylethanolamine (18:1(9Z)/18:3(5Z,9Z,12Z)) [cytosol] + 3.85379e-06 phosphatidylethanolamine (18:1(9Z)/18:4(5Z,9Z,12Z,15Z)) [cytosol] + 0.000196544 phosphatidylethanolamine (18:2(9Z,12Z)/18:3(5Z,9Z,12Z)) [cytosol] + 0.000611114 Phosphatidylglycerol (1-(11Z)-octadecenoyl,2-hexadecanoyl, 18:1(11Z)/16:0) [chloroplast] + 0.000449362 Phosphatidylglycerol (1-(11Z)-octadecenoyl,2-(3E)-hexadecenoyl, 18:1(11Z)/16:1(3E)) [chloroplast] + 0.000611114 Phosphatidylglycerol (1-(9Z)-octadecenoyl,2-hexadecanoyl, 18:1(9Z)/16:0) [chloroplast] + 0.000449362 Phosphatidylglycerol (1-(9Z)-octadecenoyl,2-(3E)-hexadecenoyl, 18:1(9Z)/16:1(3E)) [chloroplast] + 0.00073531 Phosphatidylglycerol (1-(9Z,12Z)-octadecadienoyl,2-hexadecanoyl, 18:2(9Z,12Z)/16:0) [chloroplast] + 0.00335883 Phosphatidylglycerol (1-(9Z,12Z)-octadecadienoyl,2-(3E)-hexadecenoyl, 18:2(9Z,12Z)/16:1(3E)) [chloroplast] + 0.000737304 Phosphatidylglycerol (1-(9Z,12Z,15Z)-octadecatrienoyl,2-hexadecanoyl, 18:3(9Z,12Z,15Z)/16:0) [chloroplast] + 0.00123218 Phosphatidylglycerol (1-(9Z,12Z,15Z)-octadecatrienoyl,2-(3E)-hexadecenoyl, 18:3(9Z,12Z,15Z)/16:1(3E)) [chloroplast] + 0.0339155 L-Phenylalanine [cytosol] + 0.030046 Propionate (n-C3:0) [cytosol] + 0.0472395 L-Proline [cytosol] + 1.03784e-06 Rhodopsin [eyespot] + 0.0205916 L-Serine [cytosol] + 0.00244536 Sulfoquinovosyldiacylglycerol (dihexadecanoyl, n-C16:0) [chloroplast] + 0.000483215 Sulfoquinovosyldiacylglycerol (1-(11Z)-octadecenoyl,2-hexadecanoyl, 18:1(11Z)/16:0) [chloroplast] + 0.000483215 Sulfoquinovosyldiacylglycerol (1-(9Z)-octadecenoyl,2-hexadecanoyl, 18:1(9Z)/16:0) [chloroplast] + 0.000726603 Sulfoquinovosyldiacylglycerol (1-(9Z,12Z)-octadecadienoyl,2-hexadecanoyl, 18:2(9Z,12Z)/16:0) [chloroplast] + 0.000776961 Sulfoquinovosyldiacylglycerol (1-(9Z,12Z,15Z)-octadecatrienoyl,2-hexadecanoyl, 18:3(9Z,12Z,15Z)/16:0) [chloroplast] + 0.00640793 starch n=300 repeat units (80 repeat units amylose, 220 repeat units amylopectin, corresponds to maize starch) [chloroplast] + 0.00132863 Triacylglycerol (16:0/18:1(11Z)/16:0) [cytosol] + 0.00128536 Triacylglycerol (16:0/18:1(11Z)/18:0) [cytosol] + 0.00128838 Triacylglycerol (16:0/18:1(11Z)/18:1(11Z)) [cytosol] + 0.00128838 Triacylglycerol (16:0/18:1(11Z)/18:1(9Z)) [cytosol] + 0.00129445 Triacylglycerol (16:0/18:1(11Z)/18:3(5Z,9Z,12Z)) [cytosol] + 0.0012975 Triacylglycerol (16:0/18:1(11Z)/18:4(5Z,9Z,12Z,15Z)) [cytosol] + 0.00132863 Triacylglycerol (16:0/18:1(9Z)/16:0) [cytosol] + 0.00128536 Triacylglycerol (16:0/18:1(9Z)/18:0) [cytosol] + 0.00128838 Triacylglycerol (16:0/18:1(9Z)/18:1(11Z)) [cytosol] + 0.00128838 Triacylglycerol (16:0/18:1(9Z)/18:1(9Z)) [cytosol] + 0.00129445 Triacylglycerol (16:0/18:1(9Z)/18:3(5Z,9Z,12Z)) [cytosol] + 0.0012975 Triacylglycerol (16:0/18:1(9Z)/18:4(5Z,9Z,12Z,15Z)) [cytosol] + 0.00128536 Triacylglycerol (18:0/18:1(9Z)/16:0) [cytosol] + 0.00124483 Triacylglycerol (18:0/18:1(9Z)/18:0) [cytosol] + 0.00124766 Triacylglycerol (18:0/18:1(9Z)/18:1(11Z)) [cytosol] + 0.00124766 Triacylglycerol (18:0/18:1(9Z)/18:1(9Z)) [cytosol] + 0.00125335 Triacylglycerol (18:0/18:1(9Z)/18:3(5Z,9Z,12Z)) [cytosol] + 0.00125621 Triacylglycerol (18:0/18:1(9Z)/18:4(5Z,9Z,12Z,15Z)) [cytosol] + 0.00128838 Triacylglycerol (18:1(11Z)/18:1(11Z)/16:0) [cytosol] + 0.00124766 Triacylglycerol (18:1(11Z)/18:1(11Z)/18:0) [cytosol] + 0.00125051 Triacylglycerol (18:1(11Z)/18:1(11Z)/18:1(11Z)) [cytosol] + 0.00125051 Triacylglycerol (18:1(11Z)/18:1(11Z)/18:1(9Z)) [cytosol] + 0.00125622 Triacylglycerol (18:1(11Z)/18:1(11Z)/18:3(5Z,9Z,12Z)) [cytosol] + 0.0012591 Triacylglycerol (18:1(11Z)/18:1(11Z)/18:4(5Z,9Z,12Z,15Z)) [cytosol] + 0.00128838 Triacylglycerol (18:1(11Z)/18:1(9Z)/16:0) [cytosol] + 0.00124766 Triacylglycerol (18:1(11Z)/18:1(9Z)/18:0) [cytosol] + 0.00125051 Triacylglycerol (18:1(11Z)/18:1(9Z)/18:1(11Z)) [cytosol] + 0.00125051 Triacylglycerol (18:1(11Z)/18:1(9Z)/18:1(9Z)) [cytosol] + 0.00125622 Triacylglycerol (18:1(11Z)/18:1(9Z)/18:3(5Z,9Z,12Z)) [cytosol] + 0.0012591 Triacylglycerol (18:1(11Z)/18:1(9Z)/18:4(5Z,9Z,12Z,15Z)) [cytosol] + 0.00128838 Triacylglycerol (18:1(9Z)/18:1(11Z)/16:0) [cytosol] + 0.00124766 Triacylglycerol (18:1(9Z)/18:1(11Z)/18:0) [cytosol] + 0.00125051 Triacylglycerol (18:1(9Z)/18:1(11Z)/18:1(11Z)) [cytosol] + 0.00125051 Triacylglycerol (18:1(9Z)/18:1(11Z)/18:1(9Z)) [cytosol] + 0.00125622 Triacylglycerol (18:1(9Z)/18:1(11Z)/18:3(5Z,9Z,12Z)) [cytosol] + 0.0012591 Triacylglycerol (18:1(9Z)/18:1(11Z)/18:4(5Z,9Z,12Z,15Z)) [cytosol] + 0.00128838 Triacylglycerol (18:1(9Z)/18:1(9Z)/16:0) [cytosol] + 0.00124766 Triacylglycerol (18:1(9Z)/18:1(9Z)/18:0) [cytosol] + 0.00125051 Triacylglycerol (18:1(9Z)/18:1(9Z)/18:1(11Z)) [cytosol] + 0.00125051 Triacylglycerol (18:1(9Z)/18:1(9Z)/18:1(9Z)) [cytosol] + 0.00125622 Triacylglycerol (18:1(9Z)/18:1(9Z)/18:3(5Z,9Z,12Z)) [cytosol] + 0.0012591 Triacylglycerol (18:1(9Z)/18:1(9Z)/18:4(5Z,9Z,12Z,15Z)) [cytosol] + 0.0823663 L-Threonine [cytosol] + 0.00121127 L-Tryptophan [cytosol] + 0.00121127 L-Tyrosine [cytosol] + 0.0586156 UTP [cytosol] + 0.0593522 L-Valine [cytosol] + 0.000352927 Violaxanthin [thylakoid Lumen] + 0.000302509 Zeaxanthin [thylakoid Lumen] -> 29.89 ADP [cytosol] + 29.89 H+ [cytosol] + 29.89 Phosphate [cytosol]. Biomass (autotrophic), no gene assigned.
- 0.0370622 Acetate [cytosol] + 3.95421e-06 alpha-Carotene [chloroplast] + 0.279255 L-Alanine [cytosol] + 7.90842e-07 Antheraxanthin [thylakoid Lumen] + 0.524141 L-Arabinose [cytosol] + 0.0936564 L-Arginine [cytosol] + 0.0695384 L-Asparagine [cytosol] + 0.0695384 L-Aspartate [cytosol] + 0.001185 2'-O-all-cis-5,9,12,15-octadecatetraenoyl-sulfoquinovosyldiacylglycerol (2'-18:4(5,9,12,15)/18:1(11Z)/16:0) [cytosol] + 0.001185 2'-O-all-cis-5,9,12,15-octadecatetraenoyl-sulfoquinovosyldiacylglycerol (2'-18:4(5,9,12,15)/18:1(9Z)/16:0) [cytosol] + 0.00118721 2'-O-all-cis-5,9,12,15-octadecatetraenoyl-sulfoquinovosyldiacylglycerol (2'-18:4(5,9,12,15)/18:2(9Z,12Z)/16:0) [cytosol] + 0.00118944 2'-O-all-cis-5,9,12,15-octadecatetraenoyl-sulfoquinovosyldiacylglycerol (2'-18:4(5,9,12,15)/18:3(9Z,12Z,15Z)/16:0) [cytosol] + 0.00118279 2'-O-all-cis-5,9,12-octadecatrienoyl-sulfoquinovosyldiacylglycerol (2'-18:3(5,9,12)/18:1(11Z)/16:0) [cytosol] + 0.00118279 2'-O-all-cis-5,9,12-octadecatrienoyl-sulfoquinovosyldiacylglycerol (2'-18:3(5,9,12)/18:1(9Z)/16:0) [cytosol] + 0.001185 2'-O-all-cis-5,9,12-octadecatrienoyl-sulfoquinovosyldiacylglycerol (2'-18:3(5,9,12)/18:2(9Z,12Z)/16:0) [cytosol] + 0.00118722 2'-O-all-cis-5,9,12-octadecatrienoyl-sulfoquinovosyldiacylglycerol (2'-18:3(5,9,12)/18:3(9Z,12Z,15Z)/16:0) [cytosol] + 29.9486 ATP [cytosol] + 0.0252635 Butyrate (n-C4:0) [cytosol] + 1.10718e-05 beta-Carotene [thylakoid Lumen] + 0.00784283 Chlorophyll a [thylakoid Lumen] + 0.0143406 Chlorophyll b [thylakoid Lumen] + 0.104206 CTP [cytosol] + 0.0122427 L-Cysteine [cytosol] + 0.00217969 dATP [cytosol] + 0.00387501 dCTP [cytosol] + 0.0017281 Digalactosyldiacylglycerol (1-(9Z)-octadecenoyl,2-hexadecanoyl, 18:1(9Z)/16:0) [chloroplast] + 0.000299752 Digalactosyldiacylglycerol (1-(9Z)-octadecenoyl,2-(7Z)-hexadecenoyl, 18:1(9Z)/16:1(7Z)) [chloroplast] + 0.000299752 Digalactosyldiacylglycerol (1-(9Z)-octadecenoyl,2-(9Z)-hexadecenoyl, 18:1(9Z)/16:1(9Z)) [chloroplast] + 0.000400552 Digalactosyldiacylglycerol (1-(9Z)-octadecenoyl,2-(7Z,10Z)-hexadecadienoyl, 18:1(9Z)/16:2(7Z,10Z)) [chloroplast] + 0.000200717 Digalactosyldiacylglycerol (1-(9Z)-octadecenoyl,2-(4Z,7Z,10Z)-hexadecatrienoyl, 18:1(9Z)/16:3(4Z,7Z,10Z)) [chloroplast] + 0.000200717 Digalactosyldiacylglycerol (1-(9Z)-octadecenoyl,2-(7Z,10Z,13Z)-hexadecatrienoyl, 18:1(9Z)/16:3(7Z,10Z,13Z)) [chloroplast] + 0.00333054 Digalactosyldiacylglycerol (1-(9Z,12Z)-octadecadienoyl,2-hexadecanoyl, 18:2(9Z,12Z)/16:0) [chloroplast] + 0.00030041 Digalactosyldiacylglycerol (1-(9Z,12Z)-octadecadienoyl,2-(7Z)-hexadecenoyl, 18:2(9Z,12Z)/16:1(7Z)) [chloroplast] + 0.00030041 Digalactosyldiacylglycerol (1-(9Z,12Z)-octadecadienoyl,2-(9Z)-hexadecenoyl, 18:2(9Z,12Z)/16:1(9Z)) [chloroplast] + 0.000535244 Digalactosyldiacylglycerol (1-(9Z,12Z)-octadecadienoyl,2-(7Z,10Z)-hexadecadienoyl, 18:2(9Z,12Z)/16:2(7Z,10Z)) [chloroplast] + 0.000268213 Digalactosyldiacylglycerol (1-(9Z,12Z)-octadecadienoyl,2-(4Z,7Z,10Z)-hexadecatrienoyl, 18:2(9Z,12Z)/16:3(4Z,7Z,10Z)) [chloroplast] + 0.000268213 Digalactosyldiacylglycerol (1-(9Z,12Z)-octadecadienoyl,2-(7Z,10Z,13Z)-hexadecatrienoyl, 18:2(9Z,12Z)/16:3(7Z,10Z,13Z)) [chloroplast] + 0.00240328 Digalactosyldiacylglycerol (1-(9Z,12Z,15Z)-octadecatrienoyl,2-hexadecanoyl, 18:3(9Z,12Z,15Z)/16:0) [chloroplast] + 0.000536431 Digalactosyldiacylglycerol (1-(9Z,12Z,15Z)-octadecatrienoyl,2-(7Z,10Z)-hexadecadienoyl, 18:3(9Z,12Z,15Z)/16:2(7Z,10Z)) [chloroplast] + 0.000739223 Digalactosyldiacylglycerol (1-(9Z,12Z,15Z)-octadecatrienoyl,2-(4Z,7Z,10Z)-hexadecatrienoyl, 18:3(9Z,12Z,15Z)/16:3(4Z,7Z,10Z)) [chloroplast] + 0.000739223 Digalactosyldiacylglycerol (1-(9Z,12Z,15Z)-octadecatrienoyl,2-(7Z,10Z,13Z)-hexadecatrienoyl, 18:3(9Z,12Z,15Z)/16:3(7Z,10Z,13Z)) [chloroplast] + 0.000269407 Digalactosyldiacylglycerol (1-(9Z,12Z,15Z)-octadecatrienoyl,2-(4Z,7Z,10Z,13Z)-hexadecatetraenoyl, 18:3(9Z,12Z,15Z)/16:4(4Z,7Z,10Z,13Z)) [chloroplast] + 0.00387501 dGTP [cytosol] + 7.6956e-05 diacylglyceryl-N,N,N-trimethylhomoserine (16:0/18:1(11Z)) [cytosol] + 7.6956e-05 diacylglyceryl-N,N,N-trimethylhomoserine (16:0/18:1(9Z)) [cytosol] + 0.00111119 diacylglyceryl-N,N,N-trimethylhomoserine (16:0/18:2(9Z,12Z)) [cytosol] + 0.00389987 diacylglyceryl-N,N,N-trimethylhomoserine (16:0/18:3(5Z,9Z,12Z)) [cytosol] + 0.00209495 diacylglyceryl-N,N,N-trimethylhomoserine (16:0/18:4(5Z,9Z,12Z,15Z)) [cytosol] + 7.43346e-05 diacylglyceryl-N,N,N-trimethylhomoserine (18:1(11Z)/18:1(11Z)) [cytosol] + 7.43346e-05 diacylglyceryl-N,N,N-trimethylhomoserine (18:1(11Z)/18:1(9Z)) [cytosol] + 0.000201233 diacylglyceryl-N,N,N-trimethylhomoserine (18:1(11Z)/18:2(9Z,12Z)) [cytosol] + 0.000403535 diacylglyceryl-N,N,N-trimethylhomoserine (18:1(11Z)/18:3(5Z,9Z,12Z)) [cytosol] + 0.000269737 diacylglyceryl-N,N,N-trimethylhomoserine (18:1(11Z)/18:4(5Z,9Z,12Z,15Z)) [cytosol] + 7.43346e-05 diacylglyceryl-N,N,N-trimethylhomoserine (18:1(9Z)/18:1(11Z)) [cytosol] + 7.43346e-05 diacylglyceryl-N,N,N-trimethylhomoserine (18:1(9Z)/18:1(9Z)) [cytosol] + 0.000201233 diacylglyceryl-N,N,N-trimethylhomoserine (18:1(9Z)/18:2(9Z,12Z)) [cytosol] + 0.000403535 diacylglyceryl-N,N,N-trimethylhomoserine (18:1(9Z)/18:3(5Z,9Z,12Z)) [cytosol] + 0.000269737 diacylglyceryl-N,N,N-trimethylhomoserine (18:1(9Z)/18:4(5Z,9Z,12Z,15Z)) [cytosol] + 7.45306e-05 diacylglyceryl-N,N,N-trimethylhomoserine (18:2(9Z,12Z)/18:1(11Z)) [cytosol] + 7.45306e-05 diacylglyceryl-N,N,N-trimethylhomoserine (18:2(9Z,12Z)/18:1(9Z)) [cytosol] + 0.00040353 diacylglyceryl-N,N,N-trimethylhomoserine (18:2(9Z,12Z)/18:2(9Z,12Z)) [cytosol] + 0.00161842 diacylglyceryl-N,N,N-trimethylhomoserine (18:2(9Z,12Z)/18:3(5Z,9Z,12Z)) [cytosol] + 7.5126e-05 diacylglyceryl-N,N,N-trimethylhomoserine (18:2(9Z,12Z)/18:4(5Z,9Z,12Z,15Z)) [cytosol] + 0.000336279 diacylglyceryl-N,N,N-trimethylhomoserine (18:3(9Z,12Z,15Z)/18:1(11Z)) [cytosol] + 0.000336279 diacylglyceryl-N,N,N-trimethylhomoserine (18:3(9Z,12Z,15Z)/18:1(9Z)) [cytosol] + 0.00108183 diacylglyceryl-N,N,N-trimethylhomoserine (18:3(9Z,12Z,15Z)/18:3(5Z,9Z,12Z)) [cytosol] + 0.000406767 diacylglyceryl-N,N,N-trimethylhomoserine (18:3(9Z,12Z,15Z)/18:4(5Z,9Z,12Z,15Z)) [cytosol] + 0.00217969 dTTP [cytosol] + 0.696996 D-Galactose [cytosol] + 0.09182 L-Glutamine [cytosol] + 0.09182 L-Glutamate [cytosol] + 0.113857 Glycine [cytosol] + 0.0120835 Glycerol [cytosol] + 0.104206 GTP [cytosol] + 29.89 H2O [cytosol] + 0.0127324 L-Histidine [cytosol] + 0.0379523 L-Isoleucine [cytosol] + 0.0930443 L-Leucine [cytosol] + 5.14047e-06 Loroxanthin [thylakoid Lumen] + 9.88553e-06 Lutein [thylakoid Lumen] + 0.0306067 L-Lysine [cytosol] + 0.328363 D-Mannose [cytosol] + 0.0127324 L-Methionine [cytosol] + 0.000200493 Monogalactosyldiacylglycerol (1-(9Z,12Z)-octadecadienoyl,2-hexadecanoyl, 18:2(9Z,12Z)/16:0) [chloroplast] + 0.00020103 Monogalactosyldiacylglycerol (1-(9Z,12Z)-octadecadienoyl,2-(7Z)-hexadecenoyl, 18:2(9Z,12Z)/16:1(7Z)) [chloroplast] + 0.00020103 Monogalactosyldiacylglycerol (1-(9Z,12Z)-octadecadienoyl,2-(9Z)-hexadecenoyl, 18:2(9Z,12Z)/16:1(9Z)) [chloroplast] + 0.000403142 Monogalactosyldiacylglycerol (1-(9Z,12Z)-octadecadienoyl,2-(7Z,10Z)-hexadecadienoyl, 18:2(9Z,12Z)/16:2(7Z,10Z)) [chloroplast] + 0.000404224 Monogalactosyldiacylglycerol (1-(9Z,12Z)-octadecadienoyl,2-(4Z,7Z,10Z)-hexadecatrienoyl, 18:2(9Z,12Z)/16:3(4Z,7Z,10Z)) [chloroplast] + 0.000404224 Monogalactosyldiacylglycerol (1-(9Z,12Z)-octadecadienoyl,2-(7Z,10Z,13Z)-hexadecatrienoyl, 18:2(9Z,12Z)/16:3(7Z,10Z,13Z)) [chloroplast] + 0.00324254 Monogalactosyldiacylglycerol (1-(9Z,12Z)-octadecadienoyl,2-(4Z,7Z,10Z,13Z)-hexadecatetraenoyl, 18:2(9Z,12Z)/16:4(4Z,7Z,10Z,13Z)) [chloroplast] + 0.00020103 Monogalactosyldiacylglycerol (1-(9Z,12Z,15Z)-octadecatrienoyl,2-hexadecanoyl, 18:3(9Z,12Z,15Z)/16:0) [chloroplast] + 0.00040423 Monogalactosyldiacylglycerol (1-(9Z,12Z,15Z)-octadecatrienoyl,2-(7Z,10Z)-hexadecadienoyl, 18:3(9Z,12Z,15Z)/16:2(7Z,10Z)) [chloroplast] + 0.00324254 Monogalactosyldiacylglycerol (1-(9Z,12Z,15Z)-octadecatrienoyl,2-(4Z,7Z,10Z)-hexadecatrienoyl, 18:3(9Z,12Z,15Z)/16:3(4Z,7Z,10Z)) [chloroplast] + 0.00324254 Monogalactosyldiacylglycerol (1-(9Z,12Z,15Z)-octadecatrienoyl,2-(7Z,10Z,13Z)-hexadecatrienoyl, 18:3(9Z,12Z,15Z)/16:3(7Z,10Z,13Z)) [chloroplast] + 0.0284491 Monogalactosyldiacylglycerol (1-(9Z,12Z,15Z)-octadecatrienoyl,2-(4Z,7Z,10Z,13Z)-hexadecatetraenoyl, 18:3(9Z,12Z,15Z)/16:4(4Z,7Z,10Z,13Z)) [chloroplast] + 4.34963e-06 Neoxanthin [thylakoid Lumen] + 0.00191944 1-Phosphatidyl-D-myo-inositol (1-(11Z)-octadecenoyl,2-hexadecanoyl, 18:1(11Z)/16:0) [cytosol] + 0.000258387 1-Phosphatidyl-D-myo-inositol (1-(9Z)-octadecenoyl,2-hexadecanoyl, 18:1(9Z)/16:0) [cytosol] + 0.00234571 phosphatidylethanolamine (18:0/18:3(5Z,9Z,12Z)) [cytosol] + 0.000653357 phosphatidylethanolamine (18:0/18:4(5Z,9Z,12Z,15Z)) [cytosol] + 0.00310733 phosphatidylethanolamine (18:1(11Z)/18:3(5Z,9Z,12Z)) [cytosol] + 0.000127175 phosphatidylethanolamine (18:1(11Z)/18:4(5Z,9Z,12Z,15Z)) [cytosol] + 9.41615e-05 phosphatidylethanolamine (18:1(9Z)/18:3(5Z,9Z,12Z)) [cytosol] + 3.85379e-06 phosphatidylethanolamine (18:1(9Z)/18:4(5Z,9Z,12Z,15Z)) [cytosol] + 0.000196544 phosphatidylethanolamine (18:2(9Z,12Z)/18:3(5Z,9Z,12Z)) [cytosol] + 0.000611114 Phosphatidylglycerol (1-(11Z)-octadecenoyl,2-hexadecanoyl, 18:1(11Z)/16:0) [chloroplast] + 0.000449362 Phosphatidylglycerol (1-(11Z)-octadecenoyl,2-(3E)-hexadecenoyl, 18:1(11Z)/16:1(3E)) [chloroplast] + 0.000611114 Phosphatidylglycerol (1-(9Z)-octadecenoyl,2-hexadecanoyl, 18:1(9Z)/16:0) [chloroplast] + 0.000449362 Phosphatidylglycerol (1-(9Z)-octadecenoyl,2-(3E)-hexadecenoyl, 18:1(9Z)/16:1(3E)) [chloroplast] + 0.00073531 Phosphatidylglycerol (1-(9Z,12Z)-octadecadienoyl,2-hexadecanoyl, 18:2(9Z,12Z)/16:0) [chloroplast] + 0.00335883 Phosphatidylglycerol (1-(9Z,12Z)-octadecadienoyl,2-(3E)-hexadecenoyl, 18:2(9Z,12Z)/16:1(3E)) [chloroplast] + 0.000737304 Phosphatidylglycerol (1-(9Z,12Z,15Z)-octadecatrienoyl,2-hexadecanoyl, 18:3(9Z,12Z,15Z)/16:0) [chloroplast] + 0.00123218 Phosphatidylglycerol (1-(9Z,12Z,15Z)-octadecatrienoyl,2-(3E)-hexadecenoyl, 18:3(9Z,12Z,15Z)/16:1(3E)) [chloroplast] + 0.0400335 L-Phenylalanine [cytosol] + 0.030046 Propionate (n-C3:0) [cytosol] + 0.0519089 L-Proline [cytosol] + 1.03784e-06 Rhodopsin [eyespot] + 0.0208125 L-Serine [cytosol] + 0.00244536 Sulfoquinovosyldiacylglycerol (dihexadecanoyl, n-C16:0) [chloroplast] + 0.000483215 Sulfoquinovosyldiacylglycerol (1-(11Z)-octadecenoyl,2-hexadecanoyl, 18:1(11Z)/16:0) [chloroplast] + 0.000483215 Sulfoquinovosyldiacylglycerol (1-(9Z)-octadecenoyl,2-hexadecanoyl, 18:1(9Z)/16:0) [chloroplast] + 0.000726603 Sulfoquinovosyldiacylglycerol (1-(9Z,12Z)-octadecadienoyl,2-hexadecanoyl, 18:2(9Z,12Z)/16:0) [chloroplast] + 0.000776961 Sulfoquinovosyldiacylglycerol (1-(9Z,12Z,15Z)-octadecatrienoyl,2-hexadecanoyl, 18:3(9Z,12Z,15Z)/16:0) [chloroplast] + 0.00640793 starch n=300 repeat units (80 repeat units amylose, 220 repeat units amylopectin, corresponds to maize starch) [chloroplast] + 0.00132863 Triacylglycerol (16:0/18:1(11Z)/16:0) [cytosol] + 0.00128536 Triacylglycerol (16:0/18:1(11Z)/18:0) [cytosol] + 0.00128838 Triacylglycerol (16:0/18:1(11Z)/18:1(11Z)) [cytosol] + 0.00128838 Triacylglycerol (16:0/18:1(11Z)/18:1(9Z)) [cytosol] + 0.00129445 Triacylglycerol (16:0/18:1(11Z)/18:3(5Z,9Z,12Z)) [cytosol] + 0.0012975 Triacylglycerol (16:0/18:1(11Z)/18:4(5Z,9Z,12Z,15Z)) [cytosol] + 0.00132863 Triacylglycerol (16:0/18:1(9Z)/16:0) [cytosol] + 0.00128536 Triacylglycerol (16:0/18:1(9Z)/18:0) [cytosol] + 0.00128838 Triacylglycerol (16:0/18:1(9Z)/18:1(11Z)) [cytosol] + 0.00128838 Triacylglycerol (16:0/18:1(9Z)/18:1(9Z)) [cytosol] + 0.00129445 Triacylglycerol (16:0/18:1(9Z)/18:3(5Z,9Z,12Z)) [cytosol] + 0.0012975 Triacylglycerol (16:0/18:1(9Z)/18:4(5Z,9Z,12Z,15Z)) [cytosol] + 0.00128536 Triacylglycerol (18:0/18:1(9Z)/16:0) [cytosol] + 0.00124483 Triacylglycerol (18:0/18:1(9Z)/18:0) [cytosol] + 0.00124766 Triacylglycerol (18:0/18:1(9Z)/18:1(11Z)) [cytosol] + 0.00124766 Triacylglycerol (18:0/18:1(9Z)/18:1(9Z)) [cytosol] + 0.00125335 Triacylglycerol (18:0/18:1(9Z)/18:3(5Z,9Z,12Z)) [cytosol] + 0.00125621 Triacylglycerol (18:0/18:1(9Z)/18:4(5Z,9Z,12Z,15Z)) [cytosol] + 0.00128838 Triacylglycerol (18:1(11Z)/18:1(11Z)/16:0) [cytosol] + 0.00124766 Triacylglycerol (18:1(11Z)/18:1(11Z)/18:0) [cytosol] + 0.00125051 Triacylglycerol (18:1(11Z)/18:1(11Z)/18:1(11Z)) [cytosol] + 0.00125051 Triacylglycerol (18:1(11Z)/18:1(11Z)/18:1(9Z)) [cytosol] + 0.00125622 Triacylglycerol (18:1(11Z)/18:1(11Z)/18:3(5Z,9Z,12Z)) [cytosol] + 0.0012591 Triacylglycerol (18:1(11Z)/18:1(11Z)/18:4(5Z,9Z,12Z,15Z)) [cytosol] + 0.00128838 Triacylglycerol (18:1(11Z)/18:1(9Z)/16:0) [cytosol] + 0.00124766 Triacylglycerol (18:1(11Z)/18:1(9Z)/18:0) [cytosol] + 0.00125051 Triacylglycerol (18:1(11Z)/18:1(9Z)/18:1(11Z)) [cytosol] + 0.00125051 Triacylglycerol (18:1(11Z)/18:1(9Z)/18:1(9Z)) [cytosol] + 0.00125622 Triacylglycerol (18:1(11Z)/18:1(9Z)/18:3(5Z,9Z,12Z)) [cytosol] + 0.0012591 Triacylglycerol (18:1(11Z)/18:1(9Z)/18:4(5Z,9Z,12Z,15Z)) [cytosol] + 0.00128838 Triacylglycerol (18:1(9Z)/18:1(11Z)/16:0) [cytosol] + 0.00124766 Triacylglycerol (18:1(9Z)/18:1(11Z)/18:0) [cytosol] + 0.00125051 Triacylglycerol (18:1(9Z)/18:1(11Z)/18:1(11Z)) [cytosol] + 0.00125051 Triacylglycerol (18:1(9Z)/18:1(11Z)/18:1(9Z)) [cytosol] + 0.00125622 Triacylglycerol (18:1(9Z)/18:1(11Z)/18:3(5Z,9Z,12Z)) [cytosol] + 0.0012591 Triacylglycerol (18:1(9Z)/18:1(11Z)/18:4(5Z,9Z,12Z,15Z)) [cytosol] + 0.00128838 Triacylglycerol (18:1(9Z)/18:1(9Z)/16:0) [cytosol] + 0.00124766 Triacylglycerol (18:1(9Z)/18:1(9Z)/18:0) [cytosol] + 0.00125051 Triacylglycerol (18:1(9Z)/18:1(9Z)/18:1(11Z)) [cytosol] + 0.00125051 Triacylglycerol (18:1(9Z)/18:1(9Z)/18:1(9Z)) [cytosol] + 0.00125622 Triacylglycerol (18:1(9Z)/18:1(9Z)/18:3(5Z,9Z,12Z)) [cytosol] + 0.0012591 Triacylglycerol (18:1(9Z)/18:1(9Z)/18:4(5Z,9Z,12Z,15Z)) [cytosol] + 0.0345243 L-Threonine [cytosol] + 0.00159155 L-Tryptophan [cytosol] + 0.00159155 L-Tyrosine [cytosol] + 0.0586156 UTP [cytosol] + 0.064274 L-Valine [cytosol] + 2.76795e-06 Violaxanthin [thylakoid Lumen] + 2.37253e-06 Zeaxanthin [thylakoid Lumen] -> 29.89 ADP [cytosol] + 29.89 H+ [cytosol] + 29.89 Phosphate [cytosol]. Biomass (mixotrophic), no gene assigned.